Pathway: Carbon metabolism - Polaromonas sp. SP1
KEGG pathway pos01200
Organism: Polaromonas sp. SP1 (Prokaryotes > Bacteria > Betaproteobacteria > Polaromonas)
Derived from the reference map by orthology, which does not show that the pathway is active here.
Class: Pathway map

Carbon metabolism is the most basic aspect of life. This map presents an overall view of central carbon metabolism, where the number of carbons is shown for each compound denoted by a circle, excluding a cofactor (CoA, CoM, THF, or THMPT) that is replaced by an asterisk. The map contains carbon utilization pathways of glycolysis (map00010), pentose phosphate pathway (map00030), and citrate cycle (map00020), and six known carbon fixation pathways (map00710 and map00720) as well as some pathways of methane metabolism (map00680). The six carbon fixation pathways are: (1) reductive pentose phosphate cycle (Calvin cycle) in plants and cyanobacteria that perform oxygenic photosynthesis, (2) reductive citrate cycle in photosynthetic green sulfur bacteria and some chemolithoautotrophs, (3) 3-hydroxypropionate bi-cycle in photosynthetic green nonsulfur bacteria, two variants of 4-hydroxybutyrate pathways in Crenarchaeota called (4) hydroxypropionate-hydroxybutyrate cycle and (5) dicarboxylate-hydroxybutyrate cycle, and (6) reductive acetyl-CoA pathway in methanogenic bacteria.

## Citrate cycle (TCA cycle, Krebs cycle) (module M00009, complete in this genome)
(1) Acetyl-CoA + Oxaloacetate <=> Citrate. Citrate + CoA <=> Acetyl-CoA + H2O + Oxaloacetate (R00351, EC 2.3.3.1). Catalysed by citrate synthase: gltA (DT070_12340), DT070_20405.
(2) Citrate => Isocitrate. Citrate <=> cis-Aconitate + H2O (R01325, EC 4.2.1.3). Catalysed by aconitate hydratase 2 / 2-methylisocitrate dehydratase: DT070_12395; aconitate hydratase A / 2-methylisocitrate dehydratase: DT070_12445. Then: Isocitrate <=> cis-Aconitate + H2O (R01900, EC 4.2.1.3). Catalysed by aconitate hydratase 2 / 2-methylisocitrate dehydratase: DT070_12395; aconitate hydratase A / 2-methylisocitrate dehydratase: DT070_12445. Alternatively: Citrate <=> Isocitrate (R01324, EC 4.2.1.3). Catalysed by aconitate hydratase 2 / 2-methylisocitrate dehydratase: DT070_12395; aconitate hydratase A / 2-methylisocitrate dehydratase: DT070_12445.
(3) Isocitrate => 2-Oxoglutarate. Isocitrate + NADP+ <=> Oxalosuccinate + NADPH + H+ (R01899, EC 1.1.1.42). Catalysed by isocitrate dehydrogenase: DT070_17530. Then: Oxalosuccinate <=> 2-Oxoglutarate + CO2 (R00268, EC 1.1.1.42). Catalysed by isocitrate dehydrogenase: DT070_17530. Alternatively: Isocitrate + NADP+ <=> 2-Oxoglutarate + CO2 + NADPH + H+ (R00267, EC 1.1.1.42). Catalysed by isocitrate dehydrogenase: DT070_17530.
(4) 2-Oxoglutarate + Enzyme N6-(lipoyl)lysine => [Dihydrolipoyllysine-residue succinyltransferase] S-succinyldihydrolipoyllysine. 2-Oxoglutarate + Thiamin diphosphate <=> 3-Carboxy-1-hydroxypropyl-ThPP + CO2 (R00621, EC 1.2.4.2). Catalysed by 2-oxoglutarate dehydrogenase E1 component: DT070_18135. Then: 3-Carboxy-1-hydroxypropyl-ThPP + Enzyme N6-(lipoyl)lysine <=> [Dihydrolipoyllysine-residue succinyltransferase] S-succinyldihydrolipoyllysine + Thiamin diphosphate (R03316, EC 1.2.4.2). Catalysed by 2-oxoglutarate dehydrogenase E1 component: DT070_18135. Alternatively: 2-Oxoglutarate + Enzyme N6-(lipoyl)lysine <=> [Dihydrolipoyllysine-residue succinyltransferase] S-succinyldihydrolipoyllysine + CO2 (R01700, EC 1.2.4.2). Catalysed by 2-oxoglutarate dehydrogenase E1 component: DT070_18135.
(5) [Dihydrolipoyllysine-residue succinyltransferase] S-succinyldihydrolipoyllysine => Succinyl-CoA + Enzyme N6-(dihydrolipoyl)lysine. Succinyl-CoA + Enzyme N6-(dihydrolipoyl)lysine <=> CoA + [Dihydrolipoyllysine-residue succinyltransferase] S-succinyldihydrolipoyllysine (R02570, EC 2.3.1.61). Catalysed by 2-oxoglutarate dehydrogenase E2 component (dihydrolipoamide succinyltransferase): DT070_18130.
(6) Enzyme N6-(dihydrolipoyl)lysine => Enzyme N6-(lipoyl)lysine. Enzyme N6-(dihydrolipoyl)lysine + NAD+ <=> Enzyme N6-(lipoyl)lysine + NADH + H+ (R07618, EC 1.8.1.4). Catalysed by dihydrolipoyl dehydrogenase: lpdA (DT070_18125), lpdA (DT070_18450).
(7) Succinyl-CoA <=> Succinate. ATP + Succinate + CoA <=> ADP + Orthophosphate + Succinyl-CoA (R00405, EC 6.2.1.5). Catalysed by succinyl-CoA synthetase alpha subunit: DT070_07620; succinyl-CoA synthetase beta subunit: DT070_07615.
(8) Succinate <=> Fumarate. Quinone + Succinate <=> Hydroquinone + Fumarate (R02164, EC 1.3.5.1). Catalysed by succinate dehydrogenase flavoprotein subunit: DT070_12355; succinate dehydrogenase iron-sulfur subunit: DT070_12350; succinate dehydrogenase cytochrome b subunit: sdhC (DT070_12365); succinate dehydrogenase membrane anchor subunit: sdhD (DT070_12360).
(9) Fumarate <=> (S)-Malate. (S)-Malate <=> Fumarate + H2O (R01082, EC 4.2.1.2). Catalysed by fumarate hydratase, class I: DT070_19820; fumarate hydratase, class II: fumC (DT070_19810).
(10) (S)-Malate <=> Oxaloacetate. (S)-Malate + NAD+ <=> Oxaloacetate + NADH + H+ (R00342, EC 1.1.1.37). Catalysed by malate dehydrogenase: DT070_12375.

## Glycolysis, core module involving three-carbon compounds (module M00002, complete in this genome)
(1) Glycerone phosphate <=> D-Glyceraldehyde 3-phosphate. D-Glyceraldehyde 3-phosphate <=> Glycerone phosphate (R01015, EC 5.3.1.1). Catalysed by triosephosphate isomerase (TIM): DT070_13745.
(2) D-Glyceraldehyde 3-phosphate <=> 3-Phospho-D-glyceroyl phosphate. D-Glyceraldehyde 3-phosphate + Orthophosphate + NAD+ <=> 3-Phospho-D-glyceroyl phosphate + NADH + H+ (R01061, EC 1.2.1.12). Catalysed by glyceraldehyde 3-phosphate dehydrogenase (phosphorylating): gap (DT070_07120).
(3) 3-Phospho-D-glyceroyl phosphate <=> 3-Phospho-D-glycerate. ATP + 3-Phospho-D-glycerate <=> ADP + 3-Phospho-D-glyceroyl phosphate (R01512, EC 2.7.2.3). Catalysed by phosphoglycerate kinase: DT070_08005.
(4) 3-Phospho-D-glycerate <=> 2-Phospho-D-glycerate. 2-Phospho-D-glycerate <=> 3-Phospho-D-glycerate (R01518, EC 5.4.2.11). Catalysed by 2,3-bisphosphoglycerate-dependent phosphoglycerate mutase: DT070_10775; 2,3-bisphosphoglycerate-dependent phosphoglycerate mutase: DT070_09570.
(5) 2-Phospho-D-glycerate <=> Phosphoenolpyruvate. 2-Phospho-D-glycerate <=> Phosphoenolpyruvate + H2O (R00658, EC 4.2.1.11). Catalysed by enolase 1/2/3: DT070_14145.
(6) Phosphoenolpyruvate => Pyruvate. ATP + Pyruvate <=> ADP + Phosphoenolpyruvate (R00200, EC 2.7.1.40). Catalysed by pyruvate kinase: pyk (DT070_08010).

## Pentose phosphate pathway, non-oxidative phase, fructose-6P => ribose-5P (module M00007, complete in this genome)
(1) D-Fructose 6-phosphate + D-Glyceraldehyde 3-phosphate <=> D-Erythrose 4-phosphate + D-Xylulose 5-phosphate (R01067, EC 2.2.1.1). Catalysed by transketolase: tkt (DT070_07115).
(2) D-Erythrose 4-phosphate + D-Fructose 6-phosphate <=> Sedoheptulose 7-phosphate + D-Glyceraldehyde 3-phosphate. Sedoheptulose 7-phosphate + D-Glyceraldehyde 3-phosphate <=> D-Erythrose 4-phosphate + D-Fructose 6-phosphate (R08575, EC 2.2.1.2). Catalysed by transaldolase: tal (DT070_10090).
(3) Sedoheptulose 7-phosphate + D-Glyceraldehyde 3-phosphate <=> D-Ribose 5-phosphate + D-Xylulose 5-phosphate (R01641, EC 2.2.1.1). Catalysed by transketolase: tkt.
(4) D-Xylulose 5-phosphate <=> D-Ribulose 5-phosphate. D-Ribulose 5-phosphate <=> D-Xylulose 5-phosphate (R01529, EC 5.1.3.1). Catalysed by ribulose-phosphate 3-epimerase: DT070_08470.
(5) D-Ribulose 5-phosphate <=> D-Ribose 5-phosphate. D-Ribose 5-phosphate <=> D-Ribulose 5-phosphate (R01056, EC 5.3.1.6). Catalysed by ribose 5-phosphate isomerase A: DT070_15225.

## Glyoxylate cycle (module M00012, complete in this genome)
(1) Acetyl-CoA + Oxaloacetate <=> Citrate. Reaction R00351 (gltA, DT070_20405), as in step 1 of module M00009.
(2) Citrate => cis-Aconitate. Reaction R01325 (DT070_12395, DT070_12445), as in step 2 of module M00009.
(3) cis-Aconitate => Isocitrate. Reaction R01900 (DT070_12395, DT070_12445), as in step 2 of module M00009.
(4) Isocitrate => Glyoxylate. Isocitrate <=> Succinate + Glyoxylate (R00479, EC 4.1.3.1). Catalysed by isocitrate/methylisocitrate lyase: DT070_19695.
(5) Acetyl-CoA + Glyoxylate <=> (S)-Malate. (S)-Malate + CoA <=> Acetyl-CoA + H2O + Glyoxylate (R00472, EC 2.3.3.9). Catalysed by malate synthase: DT070_08270.
(6) (S)-Malate <=> Oxaloacetate. Reaction R00342 (DT070_12375), as in step 10 of module M00009.

## Glycine cleavage system (module M00621, complete in this genome)
(1) Glycine + Lipoylprotein <=> [Protein]-S8-aminomethyldihydrolipoyllysine + CO2 (R03425, EC 1.4.4.2). Catalysed by glycine cleavage system P protein (glycine dehydrogenase): gcvP (DT070_20680).
(2) [Protein]-S8-aminomethyldihydrolipoyllysine + Tetrahydrofolate <=> Dihydrolipoylprotein + 5,10-Methylenetetrahydrofolate + Ammonia (R04125, EC 2.1.2.10). Catalysed by glycine cleavage system T protein (aminomethyltransferase): DT070_20670.
(3) Dihydrolipoylprotein => Lipoylprotein. Dihydrolipoylprotein + NAD+ <=> Lipoylprotein + NADH + H+ (R03815, EC 1.8.1.4). Catalysed by dihydrolipoyl dehydrogenase: lpdA.
(4) From the substrate of step 2: Glycine + Tetrahydrofolate => Ammonia + 5,10-Methylenetetrahydrofolate. Glycine + Tetrahydrofolate + NAD+ <=> 5,10-Methylenetetrahydrofolate + Ammonia + CO2 + NADH + H+ (R01221, EC 1.4.1.27). Catalysed by glycine cleavage system P protein (glycine dehydrogenase): gcvP; dihydrolipoyl dehydrogenase: lpdA; glycine cleavage system T protein (aminomethyltransferase): DT070_20670; glycine cleavage system H protein: gcvH (DT070_20675).

## Serine biosynthesis, glycerate-3P => serine (module M00020, complete in this genome)
(1) 3-Phospho-D-glycerate => 3-Phosphonooxypyruvate. 3-Phospho-D-glycerate + NAD+ <=> 3-Phosphonooxypyruvate + NADH + H+ (R01513, EC 1.1.1.95). Catalysed by D-3-phosphoglycerate dehydrogenase / 2-oxoglutarate reductase: DT070_03820, DT070_16975, DT070_17610.
(2) 3-Phosphonooxypyruvate => O-Phospho-L-serine. O-Phospho-L-serine + 2-Oxoglutarate <=> 3-Phosphonooxypyruvate + L-Glutamate (R04173, EC 2.6.1.52). Catalysed by phosphoserine aminotransferase: DT070_00170.
(3) O-Phospho-L-serine => L-Serine. O-Phospho-L-serine + H2O <=> L-Serine + Orthophosphate (R00582, EC 3.1.3.3). Catalysed by phosphoserine phosphatase: serB (DT070_18710).

## Cysteine biosynthesis, serine => cysteine (module M00021, complete in this genome)
(1) L-Serine => O-Acetyl-L-serine. L-Serine + Acetyl-CoA <=> O-Acetyl-L-serine + CoA (R00586, EC 2.3.1.30). Catalysed by serine O-acetyltransferase: DT070_03460, cysE (DT070_13615), DT070_20585.
(2) O-Acetyl-L-serine + Hydrogen sulfide => L-Cysteine. O-Acetyl-L-serine + Hydrogen sulfide <=> L-Cysteine + Acetate (R00897, EC 2.5.1.47). Catalysed by cysteine synthase: DT070_13960.

## Reductive pentose phosphate cycle (Calvin cycle) (module M00165, partly present)
(1) CO2 + D-Ribulose 1,5-bisphosphate => 3-Phospho-D-glycerate. Reaction R00024. No gene is listed for this step.
(2) 3-Phospho-D-glycerate <=> 3-Phospho-D-glyceroyl phosphate. Reaction R01512 (DT070_08005), as in step 3 of module M00002.
(3) 3-Phospho-D-glyceroyl phosphate <=> D-Glyceraldehyde 3-phosphate. Reaction R01061 (gap), as in step 2 of module M00002.
(4) D-Glyceraldehyde 3-phosphate <=> Glycerone phosphate. Reaction R01015 (DT070_13745), as in step 1 of module M00002.
(5) D-Glyceraldehyde 3-phosphate + Glycerone phosphate <=> D-Fructose 1,6-bisphosphate. D-Fructose 1,6-bisphosphate <=> Glycerone phosphate + D-Glyceraldehyde 3-phosphate (R01068, EC 4.1.2.13). Catalysed by fructose-bisphosphate aldolase, class II: DT070_08035.
(6) D-Fructose 1,6-bisphosphate => D-Fructose 6-phosphate. D-Fructose 1,6-bisphosphate + H2O <=> D-Fructose 6-phosphate + Orthophosphate (R00762, EC 3.1.3.11). Catalysed by fructose-1,6-bisphosphatase I: DT070_00985.
(7) D-Fructose 6-phosphate + D-Glyceraldehyde 3-phosphate <=> D-Erythrose 4-phosphate + D-Xylulose 5-phosphate. Reaction R01067 (tkt), as in step 1 of module M00007.
(8) D-Erythrose 4-phosphate + Glycerone phosphate => Sedoheptulose 1,7-bisphosphate. Sedoheptulose 1,7-bisphosphate <=> Glycerone phosphate + D-Erythrose 4-phosphate (R01829, EC 4.1.2.13). Catalysed by fructose-bisphosphate aldolase, class II: DT070_08035.
(9) From the product of step 7: D-Erythrose 4-phosphate + D-Fructose 6-phosphate <=> Sedoheptulose 7-phosphate + D-Glyceraldehyde 3-phosphate. Reaction R08575 (tal), as in step 2 of module M00007.
(10) From the product of step 8: Sedoheptulose 1,7-bisphosphate => Sedoheptulose 7-phosphate. Reaction R01845. No gene is listed for this step.
(11) Sedoheptulose 7-phosphate + D-Glyceraldehyde 3-phosphate <=> D-Ribose 5-phosphate + D-Xylulose 5-phosphate. Reaction R01641 (tkt), as in step 3 of module M00007.
(12) D-Ribose 5-phosphate <=> D-Ribulose 5-phosphate. Reaction R01056 (DT070_15225), as in step 5 of module M00007.
(13) From the product of step 11: D-Xylulose 5-phosphate <=> D-Ribulose 5-phosphate. Reaction R01529 (DT070_08470), as in step 4 of module M00007.
(14) D-Ribulose 5-phosphate => D-Ribulose 1,5-bisphosphate. Reaction R01523. No gene is listed for this step.

## Dicarboxylate-hydroxybutyrate cycle (module M00374, partly present)
(1) Acetyl-CoA <=> Pyruvate. Reaction R01196. No gene is listed for this step.
(2) Pyruvate => Phosphoenolpyruvate. ATP + Pyruvate + H2O <=> AMP + Phosphoenolpyruvate + Orthophosphate (R00199, EC 2.7.9.2). Catalysed by pyruvate, water dikinase: DT070_14950.
(3) Phosphoenolpyruvate => Oxaloacetate. Orthophosphate + Oxaloacetate <=> H2O + Phosphoenolpyruvate + CO2 (R00345, EC 4.1.1.31). Catalysed by phosphoenolpyruvate carboxylase: DT070_12065.
(4) Oxaloacetate <=> (S)-Malate. Reaction R00342 (DT070_12375), as in step 10 of module M00009.
(5) (S)-Malate <=> Fumarate. Reaction R01082 (DT070_19820, fumC), as in step 9 of module M00009.
(6) Fumarate <=> Succinate. Reaction R02164 (DT070_12355, DT070_12350, sdhC, sdhD), as in step 8 of module M00009.
(7) Succinate <=> Succinyl-CoA. Reaction R00405 (DT070_07620, DT070_07615), as in step 7 of module M00009.
(8) Succinyl-CoA => Succinate semialdehyde. Reaction R09280. No gene is listed for this step.
(9) Succinate semialdehyde <=> 4-Hydroxybutanoic acid. Reaction R09281. No gene is listed for this step.
(10) 4-Hydroxybutanoic acid => 4-Hydroxybutyryl-CoA. Reaction R09279. No gene is listed for this step.
(11) 4-Hydroxybutyryl-CoA <=> Crotonoyl-CoA. 4-Hydroxybutyryl-CoA <=> Crotonoyl-CoA + H2O (R10782, EC 4.2.1.120). Catalysed by 4-hydroxybutyryl-CoA dehydratase / vinylacetyl-CoA-Delta-isomerase: DT070_18255.
(12) Crotonoyl-CoA <=> (S)-3-Hydroxybutanoyl-CoA. (S)-3-Hydroxybutanoyl-CoA <=> Crotonoyl-CoA + H2O (R03026, EC 4.2.1.150, 4.2.1.17). Catalysed by short-chain-enoyl-CoA hydratase: DT070_04115; 3-hydroxyacyl-CoA dehydrogenase / enoyl-CoA hydratase / 3-hydroxybutyryl-CoA epimerase: DT070_17910.
(13) (S)-3-Hydroxybutanoyl-CoA <=> Acetoacetyl-CoA. (S)-3-Hydroxybutanoyl-CoA + NAD+ <=> Acetoacetyl-CoA + NADH + H+ (R01975, EC 1.1.1.35). Catalysed by 3-hydroxyacyl-CoA dehydrogenase / enoyl-CoA hydratase / 3-hydroxybutyryl-CoA epimerase: DT070_17910; 3-hydroxyacyl-CoA dehydrogenase: DT070_03325, DT070_17040.
(14) Acetoacetyl-CoA <=> Acetyl-CoA. 2 Acetyl-CoA <=> CoA + Acetoacetyl-CoA (R00238, EC 2.3.1.9). Catalysed by acetyl-CoA C-acetyltransferase: DT070_09230, DT070_17905, DT070_19505.

## Glycolysis (Embden-Meyerhof pathway), glucose => pyruvate (module M00001, partly present)
(1) alpha-D-Glucose => alpha-D-Glucose 6-phosphate. ATP + alpha-D-Glucose <=> ADP + alpha-D-Glucose 6-phosphate (R01786, EC 2.7.1.2). Catalysed by glucokinase: DT070_09610.
(2) alpha-D-Glucose 6-phosphate <=> D-Fructose 6-phosphate (R13199, EC 5.3.1.9). Catalysed by glucose-6-phosphate isomerase: DT070_10095.
(3) D-Fructose 6-phosphate => D-Fructose 1,6-bisphosphate. Reaction R00756 or R05805. No gene is listed for this step.
(4) D-Fructose 1,6-bisphosphate <=> Glycerone phosphate + D-Glyceraldehyde 3-phosphate. Reaction R01068 (DT070_08035), as in step 5 of module M00165.
(5) Glycerone phosphate <=> D-Glyceraldehyde 3-phosphate. Reaction R01015 (DT070_13745), as in step 1 of module M00002.
(6) D-Glyceraldehyde 3-phosphate <=> 3-Phospho-D-glyceroyl phosphate. Reaction R01061 (gap), as in step 2 of module M00002.
(7) 3-Phospho-D-glyceroyl phosphate <=> 3-Phospho-D-glycerate. Reaction R01512 (DT070_08005), as in step 3 of module M00002.
(8) 3-Phospho-D-glycerate <=> 2-Phospho-D-glycerate. Reaction R01518 (DT070_10775, DT070_09570), as in step 4 of module M00002.
(9) 2-Phospho-D-glycerate <=> Phosphoenolpyruvate. Reaction R00658 (DT070_14145), as in step 5 of module M00002.
(10) Phosphoenolpyruvate => Pyruvate. Reaction R00200 (pyk), as in step 6 of module M00002.

## Pentose phosphate pathway (Pentose phosphate cycle) (module M00004, partly present)
(1) beta-D-Glucose 6-phosphate => D-Glucono-1,5-lactone 6-phosphate. beta-D-Glucose 6-phosphate + NADP+ <=> D-Glucono-1,5-lactone 6-phosphate + NADPH + H+ (R02736, EC 1.1.1.363, 1.1.1.49). Catalysed by glucose-6-phosphate 1-dehydrogenase: zwf (DT070_10085). Alternatively: beta-D-Glucose 6-phosphate + NAD+ <=> D-Glucono-1,5-lactone 6-phosphate + NADH + H+ (R10907, EC 1.1.1.363). Catalysed by glucose-6-phosphate 1-dehydrogenase: zwf.
(2) D-Glucono-1,5-lactone 6-phosphate => 6-Phospho-D-gluconate. Reaction R02035. No gene is listed for this step.
(3) 6-Phospho-D-gluconate => D-Ribulose 5-phosphate. Reaction R01528 or R10221. No gene is listed for this step.
(4) D-Ribulose 5-phosphate <=> D-Xylulose 5-phosphate. Reaction R01529 (DT070_08470), as in step 4 of module M00007.
(5) From the product of step 3: D-Ribulose 5-phosphate <=> D-Ribose 5-phosphate. Reaction R01056 (DT070_15225), as in step 5 of module M00007.
(6) D-Ribose 5-phosphate + D-Xylulose 5-phosphate <=> Sedoheptulose 7-phosphate + D-Glyceraldehyde 3-phosphate. Reaction R01641 (tkt), as in step 3 of module M00007.
(7) Sedoheptulose 7-phosphate + D-Glyceraldehyde 3-phosphate <=> D-Erythrose 4-phosphate + D-Fructose 6-phosphate. Reaction R08575 (tal), as in step 2 of module M00007.
(8) D-Erythrose 4-phosphate + D-Xylulose 5-phosphate <=> D-Fructose 6-phosphate + D-Glyceraldehyde 3-phosphate. Reaction R01067 (tkt), as in step 1 of module M00007.
(9) D-Fructose 6-phosphate <=> alpha-D-Glucose 6-phosphate. Reaction R13199 (DT070_10095), as in step 2 of module M00001.
(10) alpha-D-Glucose 6-phosphate <=> beta-D-Glucose 6-phosphate (R02739, EC 5.3.1.9). Catalysed by glucose-6-phosphate isomerase: DT070_10095.

## Formaldehyde assimilation, serine pathway (module M00346, partly present)
(1) Glycine => L-Serine. 5,10-Methylenetetrahydrofolate + Glycine + H2O <=> Tetrahydrofolate + L-Serine (R00945, EC 2.1.2.1). Catalysed by glycine hydroxymethyltransferase: DT070_20115.
(2) L-Serine => Hydroxypyruvate. L-Serine + Glyoxylate <=> Hydroxypyruvate + Glycine (R00588, EC 2.6.1.45). Catalysed by alanine-glyoxylate transaminase / serine-glyoxylate transaminase / serine-pyruvate transaminase: DT070_06305, DT070_15040.
(3) Hydroxypyruvate => D-Glycerate. Reaction R01388. No gene is listed for this step.
(4) D-Glycerate => 2-Phospho-D-glycerate. D-Glycerate + ATP <=> 2-Phospho-D-glycerate + ADP (R08572, EC 2.7.1.165). Catalysed by glycerate 2-kinase: DT070_01260.
(5) 2-Phospho-D-glycerate <=> Phosphoenolpyruvate. Reaction R00658 (DT070_14145), as in step 5 of module M00002.
(6) Phosphoenolpyruvate => Oxaloacetate. Reaction R00345 (DT070_12065), as in step 3 of module M00374.
(7) Oxaloacetate <=> (S)-Malate. Reaction R00342 (DT070_12375), as in step 10 of module M00009.
(8) (S)-Malate => L-Malyl-CoA. Reaction R01256. No gene is listed for this step.
(9) L-Malyl-CoA <=> Glyoxylate. Reaction R00473. No gene is listed for this step.
(10) Glyoxylate => Glycine. Reaction R00588 (DT070_06305, DT070_15040), as in step 2 of module M00346.

## Photorespiration (module M00532, partly present)
(1) D-Ribulose 1,5-bisphosphate => 2-Phosphoglycolate + 3-Phospho-D-glycerate. Reaction R03140. No gene is listed for this step.
(2) 2-Phosphoglycolate => Glycolate. Reaction R01334. No gene is listed for this step.
(3) Glycolate + Oxygen => Glyoxylate + Hydrogen peroxide. Reaction R00475. No gene is listed for this step.
(4) Hydrogen peroxide => Oxygen. 2 Hydrogen peroxide <=> Oxygen + 2 H2O (R00009, EC 1.11.1.6). Catalysed by catalase: DT070_01630, DT070_16510, DT070_20485.
(5) From the product of step 3: Glyoxylate + L-Glutamate => 2-Oxoglutarate + Glycine. Glycine + 2-Oxoglutarate <=> Glyoxylate + L-Glutamate (R00372, EC 2.6.1.44). Catalysed by alanine-glyoxylate transaminase / serine-glyoxylate transaminase / serine-pyruvate transaminase: DT070_06305, DT070_15040.
Alternative to step 5: Glyoxylate => Glycine. L-Alanine + Glyoxylate <=> Pyruvate + Glycine (R00369, EC 2.6.1.44). Catalysed by alanine-glyoxylate transaminase / serine-glyoxylate transaminase / serine-pyruvate transaminase: DT070_06305, DT070_15040.
(6) Glycine => L-Serine. Reaction R00945 (DT070_20115), as in step 1 of module M00346.
(7) L-Serine + Glyoxylate => Hydroxypyruvate + Glycine. Reaction R00588 (DT070_06305, DT070_15040), as in step 2 of module M00346.
(8) Hydroxypyruvate => D-Glycerate. Reaction R01388 or R01392. No gene is listed for this step.
(9) D-Glycerate => 3-Phospho-D-glycerate. Reaction R01514. No gene is listed for this step.
(10) From the product of step 7: Glycine => Ammonia. Reaction R01221 (gcvP, lpdA, DT070_20670, gcvH), as in step 4 of module M00621.

## Semi-phosphorylative Entner-Doudoroff pathway, gluconate => glycerate-3P (module M00308, partly present)
(1) D-Gluconic acid => 2-Dehydro-3-deoxy-D-gluconate. Reaction R01538. No gene is listed for this step.
(2) 2-Dehydro-3-deoxy-D-gluconate => 2-Dehydro-3-deoxy-6-phospho-D-gluconate. ATP + 2-Dehydro-3-deoxy-D-gluconate <=> ADP + 2-Dehydro-3-deoxy-6-phospho-D-gluconate (R01541, EC 2.7.1.45). Catalysed by 2-dehydro-3-deoxygluconokinase: DT070_12710.
(3) 2-Dehydro-3-deoxy-6-phospho-D-gluconate <=> D-Glyceraldehyde 3-phosphate + Pyruvate (R05605, EC 4.1.2.14). Catalysed by 2-dehydro-3-deoxyphosphogluconate aldolase / (4S)-4-hydroxy-2-oxoglutarate aldolase: eda (DT070_12655).
(4) D-Glyceraldehyde 3-phosphate <=> 3-Phospho-D-glyceroyl phosphate. Reaction R01061 (gap), as in step 2 of module M00002.
(5) 3-Phospho-D-glyceroyl phosphate <=> 3-Phospho-D-glycerate. Reaction R01512 (DT070_08005), as in step 3 of module M00002.

## Propanoyl-CoA metabolism, propanoyl-CoA => succinyl-CoA (module M00741, partly present)
(1) Propanoyl-CoA => (S)-Methylmalonyl-CoA. ATP + Propanoyl-CoA + HCO3- <=> ADP + Orthophosphate + (S)-Methylmalonyl-CoA (R01859, EC 6.4.1.3). Catalysed by propionyl-CoA carboxylase alpha subunit: DT070_19415; propionyl-CoA carboxylase beta subunit: DT070_19425.
(2) (S)-Methylmalonyl-CoA => (R)-Methylmalonyl-CoA. Reaction R02765. No gene is listed for this step.
(3) (R)-Methylmalonyl-CoA <=> Succinyl-CoA (R00833, EC 5.4.99.2). Catalysed by methylmalonyl-CoA mutase: DT070_19440.

## Further reactions
Acetyl-CoA => Malonyl-CoA. ATP + Acetyl-CoA + HCO3- <=> ADP + Orthophosphate + Malonyl-CoA (R00742, EC 6.4.1.2). Catalysed by acetyl-CoA carboxylase, biotin carboxylase subunit: accC (DT070_02780); acetyl-CoA carboxylase carboxyl transferase subunit alpha: DT070_20035; acetyl-CoA carboxylase carboxyl transferase subunit beta: DT070_12260; acetyl-CoA carboxylase biotin carboxyl carrier protein: DT070_02785.
3-Hydroxypropionyl-CoA => Propenoyl-CoA. 3-Hydroxypropionyl-CoA <=> Propenoyl-CoA + H2O (R03045, EC 4.2.1.17). Catalysed by 3-hydroxyacyl-CoA dehydrogenase / enoyl-CoA hydratase / 3-hydroxybutyryl-CoA epimerase: DT070_17910.
Acetoacetyl-CoA <=> (R)-3-Hydroxybutanoyl-CoA. (R)-3-Hydroxybutanoyl-CoA + NADP+ <=> Acetoacetyl-CoA + NADPH + H+ (R01977, EC 1.1.1.36). Catalysed by acetoacetyl-CoA reductase: phbB (DT070_19500).
Acetate => Acetyl-CoA. ATP + Acetate + CoA <=> AMP + Diphosphate + Acetyl-CoA (R00235, EC 6.2.1.1). Catalysed by acetyl-CoA synthetase: DT070_00940, acs (DT070_19790).
10-Formyltetrahydrofolate => 5,10-Methenyltetrahydrofolate. 5,10-Methenyltetrahydrofolate + H2O <=> 10-Formyltetrahydrofolate + H+ (R01655, EC 3.5.4.9). Catalysed by methylenetetrahydrofolate dehydrogenase (NADP+) / methenyltetrahydrofolate cyclohydrolase: DT070_18480.
5,10-Methenyltetrahydrofolate => 5,10-Methylenetetrahydrofolate. 5,10-Methylenetetrahydrofolate + NADP+ <=> 5,10-Methenyltetrahydrofolate + NADPH (R01220, EC 1.5.1.5). Catalysed by methylenetetrahydrofolate dehydrogenase (NADP+) / methenyltetrahydrofolate cyclohydrolase: DT070_18480.
5,10-Methylenetetrahydrofolate => 5-Methyltetrahydrofolate. 5-Methyltetrahydrofolate + NAD+ <=> 5,10-Methylenetetrahydrofolate + NADH + H+ (R07168, EC 1.5.1.54). Catalysed by methylenetetrahydrofolate reductase (NADH): metF (DT070_09415).
Propanoyl-CoA => Propenoyl-CoA. Electron-transferring flavoprotein + Propanoyl-CoA <=> Reduced electron-transferring flavoprotein + Propenoyl-CoA (R04432, EC 1.3.8.1). Catalysed by butyryl-CoA dehydrogenase: DT070_09240.
3-Oxopropanoate => Acetyl-CoA. 3-Oxopropanoate + CoA + NAD+ <=> Acetyl-CoA + CO2 + NADH + H+ (R00705, EC 1.2.1.18, 1.2.1.27). Catalysed by malonate-semialdehyde dehydrogenase (acetylating) / methylmalonate-semialdehyde dehydrogenase: mmsA (DT070_03750).
3-Oxopropanoate => Acetyl-CoA. 3-Oxopropanoate + CoA + NADP+ <=> Acetyl-CoA + CO2 + NADPH + H+ (R00706, EC 1.2.1.18). Catalysed by malonate-semialdehyde dehydrogenase (acetylating) / methylmalonate-semialdehyde dehydrogenase: mmsA.
6-Phospho-D-gluconate => 2-Dehydro-3-deoxy-6-phospho-D-gluconate. 6-Phospho-D-gluconate <=> 2-Dehydro-3-deoxy-6-phospho-D-gluconate + H2O (R02036, EC 4.2.1.12). Catalysed by phosphogluconate dehydratase: DT070_12650.
(S)-Malate <=> Pyruvate + CO2. (S)-Malate + NADP+ <=> Pyruvate + CO2 + NADPH + H+ (R00216, EC 1.1.1.40). Catalysed by malate dehydrogenase (oxaloacetate-decarboxylating)(NADP+): DT070_07040.
D-Ribose 5-phosphate <=> 5-Phospho-alpha-D-ribose 1-diphosphate. ATP + D-Ribose 5-phosphate <=> AMP + 5-Phospho-alpha-D-ribose 1-diphosphate (R01049, EC 2.7.6.1). Catalysed by ribose-phosphate pyrophosphokinase: DT070_02130.
2-Oxoglutarate <=> L-Glutamate. L-Glutamate + NADP+ + H2O <=> 2-Oxoglutarate + Ammonia + NADPH + H+ (R00248, EC 1.4.1.3). Catalysed by glutamate dehydrogenase (NAD(P)+): DT070_13875.
(Z)-But-2-ene-1,2,3-tricarboxylate <=> (2S,3R)-3-Hydroxybutane-1,2,3-tricarboxylate. (2S,3R)-3-Hydroxybutane-1,2,3-tricarboxylate <=> (Z)-But-2-ene-1,2,3-tricarboxylate + H2O (R04425, EC 4.2.1.99). Catalysed by aconitate hydratase 2 / 2-methylisocitrate dehydratase: DT070_12395; aconitate hydratase A / 2-methylisocitrate dehydratase: DT070_12445.
Pyruvate => Acetyl-CoA. Pyruvate + CoA + NAD+ <=> Acetyl-CoA + CO2 + NADH + H+ (R00209, EC 1.2.1.104). Catalysed by pyruvate dehydrogenase E1 component: aceE (DT070_11485), aceE (DT070_18465); dihydrolipoyl dehydrogenase: lpdA; pyruvate dehydrogenase E2 component (dihydrolipoyllysine-residue acetyltransferase): aceF (DT070_18460).
Succinate semialdehyde <=> 4-Hydroxybutanoic acid. 4-Hydroxybutanoic acid + NAD+ <=> Succinate semialdehyde + NADH + H+ (R01644, EC 1.1.1.61). Catalysed by 4-hydroxybutyrate dehydrogenase: DT070_16925.
Butanoyl-CoA => Crotonoyl-CoA. Butanoyl-CoA + FAD <=> FADH2 + Crotonoyl-CoA (R01175, EC 1.3.8.1). Catalysed by butyryl-CoA dehydrogenase: DT070_09240.
(S)-3-Hydroxybutanoyl-CoA <=> Acetoacetyl-CoA. (S)-3-Hydroxybutanoyl-CoA + NADP+ <=> Acetoacetyl-CoA + NADPH + H+ (R01976, EC 1.1.1.157). Catalysed by 3-hydroxybutyryl-CoA dehydrogenase: DT070_17620.
2-Oxoglutarate => Succinyl-CoA. 2-Oxoglutarate + CoA + NAD+ <=> Succinyl-CoA + CO2 + NADH + H+ (R08549, EC 1.2.1.105). Catalysed by 2-oxoglutarate dehydrogenase E1 component: DT070_18135; dihydrolipoyl dehydrogenase: lpdA; 2-oxoglutarate dehydrogenase E2 component (dihydrolipoamide succinyltransferase): DT070_18130.
alpha-D-Glucose 6-phosphate <=> beta-D-Fructose 6-phosphate (R02740, EC 5.3.1.9). Catalysed by glucose-6-phosphate isomerase: DT070_10095.
L-Serine => Ammonia + Pyruvate. L-Serine <=> Pyruvate + Ammonia (R00220, EC 4.3.1.19). Catalysed by threonine dehydratase: DT070_06185, DT070_08870, ilvA (DT070_10040), DT070_11125.
Ammonia => Carbamoyl phosphate. ATP + Ammonia + HCO3- <=> ADP + Carbamoyl phosphate + H2O (R00150, EC 2.7.2.2). Catalysed by carbamate kinase: arcC (DT070_16595).
Formate => CO2. Formate + NAD+ <=> H+ + CO2 + NADH (R00519, EC 1.17.1.9). Catalysed by formate dehydrogenase major subunit: DT070_10940, DT070_10980, DT070_19085; formate dehydrogenase iron-sulfur subunit: DT070_10935, DT070_10985; formate dehydrogenase subunit delta: DT070_10950; formate dehydrogenase subunit gamma: DT070_10930, DT070_10995; formate dehydrogenase beta subunit: DT070_19075.
D-Gluconic acid => 6-Phospho-D-gluconate. ATP + D-Gluconic acid <=> ADP + 6-Phospho-D-gluconate (R01737, EC 2.7.1.12). Catalysed by gluconokinase: DT070_09685.
Formaldehyde => Formate. S-Formylglutathione + H2O <=> Formate + Glutathione (R00527, EC 3.1.2.12). Catalysed by S-formylglutathione hydrolase: fghA (DT070_14400).
Formaldehyde => Formate. S-(Hydroxymethyl)glutathione + NAD+ <=> S-Formylglutathione + NADH + H+ (R06983, EC 1.1.1.284). Catalysed by S-(hydroxymethyl)glutathione dehydrogenase / alcohol dehydrogenase: DT070_14405.
Formamide => Formate + Ammonia. Formamide + H2O <=> Formate + Ammonia (R00524, EC 3.5.1.49). Catalysed by formamidase: DT070_01140.
Links beta-D-Glucose and D-Glucono-1,5-lactone. beta-D-Glucose + NAD+ <=> D-Glucono-1,5-lactone + NADH + H+ (R01520, EC 1.1.1.47). Catalysed by glucose 1-dehydrogenase: DT070_12695.
Links beta-D-Glucose and D-Glucono-1,5-lactone. beta-D-Glucose + NADP+ <=> D-Glucono-1,5-lactone + NADPH + H+ (R01521, EC 1.1.1.47). Catalysed by glucose 1-dehydrogenase: DT070_12695.

## Modules complete in this genome
Serine biosynthesis, glycerate-3P => serine (M00020)
Cysteine biosynthesis, serine => cysteine (M00021)
Citrate cycle, first carbon oxidation, oxaloacetate => 2-oxoglutarate (M00010)
Citrate cycle, second carbon oxidation, 2-oxoglutarate => oxaloacetate (M00011)
Glyoxylate cycle (M00012)
Glycolysis, core module involving three-carbon compounds (M00002)
PRPP biosynthesis, ribose-5P => PRPP (M00005)
Pentose phosphate pathway, non-oxidative phase, fructose-6P => ribose-5P (M00007)
Citrate cycle (TCA cycle, Krebs cycle) (M00009)
Glycine cleavage system (M00621)
CAM (Crassulacean acid metabolism), dark (M00168)
Pyruvate oxidation, pyruvate => acetyl-CoA (M00307)
